One subsystem of SRR9222033.asm1 (Gibbons-Lab/2021_microbiome_course_data), a genome-scale metabolic model of an organism or community that the file does not name: 3 reactions and 2 genes.
The model file names no subsystems; reactions are grouped by the subsystem or pathway that their identifiers have in BiGG, VMH, KEGG or MetaCyc, so a group may be only a fragment of its pathway.

- 4 Acetamidobutanoate + H2O => 4-Aminobutanoate + Acetate in the cytosol. 4 acetamidobutyrate deacetylase (EC 3.5.1.63), no gene assigned.
- Choline + NAD+ => Betaine aldehyde + H+ + NADH in the cytosol. Choline dehydrogenase (EC 1.1.1.1), encoded by k141_139_92.
- D-Alanine + H2O + O2 => Hydrogen peroxide + Ammonium + Pyruvate in the cytosol. D amino acid oxidase (EC 1.4.3.19, 1.4.3.3), encoded by k141_179_181.

Subsystem: Other Amino Acid Metabolism